One subsystem of RAW264_7_finalmodel (mabouelkheirdepauw/modelwithlactateandacetate), a genome-scale metabolic model of Mus musculus: 11 reactions and 14 genes.

- 2-Oxoglutarate + L-Alanine <-> L-Glutamate + Pyruvate in the cytoplasm. L-alanine transaminase (EC 2.6.1.2), encoded by (Gpt) or (Gpt2).
- ATP + L-Glutamate + Ammonium -> ADP + L-Glutamine + H+ + Phosphate in the cytoplasm. Glutamine synthetase (EC 6.3.1.2), encoded by (Glul) or (Lgsn).
- L-Glutamate + H+ -> 4-Aminobutanoate + CO2 in the cytoplasm. Glutamate Decarboxylase (EC 4.1.1.15), encoded by (Gad1) or (Gad2) or (Gad1).
- L-Glutamine + H2O -> L-Glutamate + Ammonium in the mitochondrion. Glutaminase (mitochondrial) (EC 1.4.1.13, 1.4.7.1, 3.5.1.2), encoded by (Gls) or (Gls2) or (Gls2).
- 4-Aminobutanoate + 2-Oxoglutarate <-> L-Glutamate + Succinic semialdehyde in the mitochondrion. 4-aminobutyrate transaminase, reversible (mitochondrial) (EC 2.6.1.19), encoded by (Abat) or (Abat).
- L-Glutamate + H2O + NAD+ <-> 2-Oxoglutarate + H+ + NADH + Ammonium in the mitochondrion. GLUDxm, encoded by (S0001) or (Glud1).
- L-Glutamate + H2O + NADP+ <-> 2-Oxoglutarate + H+ + NADPH + Ammonium in the mitochondrion. Glutamate dehydrogenase (NADP), mitochondrial (EC 1.4.1.13, 1.4.1.3, 1.4.1.4), encoded by (S0001) or (Glud1).
- H2O + NAD+ + Succinic semialdehyde -> 2 H+ + NADH + Succinate in the mitochondrion. Succinate-semialdehyde:NAD+ oxidoreductase, mitochondria (EC 1.2.1.16, 1.2.1.24), encoded by (Aldh5a1) or (Aldh5a1).
- Oxidized glutathione + H+ + NADPH -> 2 Reduced glutathione + NADP+ in the cytoplasm. GTHO, encoded by Gsr.
- Oxidized glutathione + H+ + NADPH -> 2 Reduced glutathione + NADP+ in the mitochondrion. Glutathione oxidoreductase (EC 1.8.1.7), encoded by Gsr.
- 1-Pyrroline-5-carboxylate + 2 H2O + NAD+ -> L-Glutamate + H+ + NADH in the mitochondrion. 1 pyrroline 5 carboxylate dehydrogenase  mitochondrial (EC 1.2.1.88, 1.5.1.12), encoded by (Aldh4a1) or (Aldh4a1).

Genes: Abat, Gpt, Gpt2, Glul, Lgsn, Gad1, Gad2, S0001, Glud1, Gls, Gls2, Gsr, Aldh4a1, Aldh5a1

Subsystem: Glutamate metabolism